Pathway: Sulfur cycle - Dickeya aquatica
KEGG pathway daq01320
Organism: Dickeya aquatica (Prokaryotes > Bacteria > Enterobacteria > Dickeya)
Projected from a reference pathway through KEGG orthologs, so not all of it need apply to this organism.
Class: Pathway map

## Assimilatory sulfate reduction, sulfate => H2S (module M00176, partly present)
1) Sulfate => Adenylyl sulfate. ATP + Sulfate <=> Diphosphate + Adenylyl sulfate (R00529, EC 2.7.7.4). Catalysed by sulfate adenylyltransferase subunit 1: cysN (DAQ1742_03532); sulfate adenylyltransferase subunit 2: cysD (DAQ1742_03533).
2) Adenylyl sulfate => 3'-Phosphoadenylyl sulfate. Reaction R00509. No gene is listed for this step.
3) 3'-Phosphoadenylyl sulfate => Sulfite. Thioredoxin + 3'-Phosphoadenylyl sulfate <=> Thioredoxin disulfide + Sulfite + Adenosine 3',5'-bisphosphate (R02021, EC 1.8.4.8). Catalysed by phosphoadenosine phosphosulfate reductase: cysH (DAQ1742_03535).
4) Sulfite => Hydrogen sulfide. Hydrogen sulfide + 3 NADP+ + 3 H2O <=> Sulfite + 3 NADPH + 3 H+ (R00858, EC 1.8.1.2). Catalysed by sulfite reductase (NADPH) flavoprotein alpha-component: cysJ (DAQ1742_03537); sulfite reductase (NADPH) hemoprotein beta-component: cysI (DAQ1742_03536).

## Further reactions
Hydrogen sulfide => L-Cysteine. O-Acetyl-L-serine + Hydrogen sulfide <=> L-Cysteine + Acetate (R00897, EC 2.5.1.47). Catalysed by cysteine synthase: cysK (DAQ1742_00869), DAQ1742_03153.

## Modules complete in this genome
Cysteine biosynthesis, serine => cysteine (M00021)
